Pathway: Phenylalanine, tyrosine and tryptophan biosynthesis - Flavobacterium sp. YJ01
KEGG pathway fly00400
Organism: Flavobacterium sp. YJ01 (Prokaryotes > Bacteria > Bacteroidota > Flavobacterium)
Derived from the reference map by orthology, which does not show that the pathway is active here.
Only part of this genome's gene assignments is listed here.
Class: Metabolism > Amino acid metabolism

Tryptophan biosynthesis, chorismate => tryptophan (module M00023, complete in this genome):
(1) Chorismate => Anthranilate. Chorismate + Ammonia <=> Anthranilate + Pyruvate + H2O (R00985, EC 4.1.3.27). Catalysed by anthranilate synthase component I: P0R33_18055. Alternatively: Chorismate + L-Glutamine <=> Anthranilate + Pyruvate + L-Glutamate (R00986, EC 4.1.3.27). Catalysed by anthranilate synthase component I: P0R33_18055.
(2) Anthranilate <=> N-(5-Phospho-D-ribosyl)anthranilate. Reaction R01073.
(3) N-(5-Phospho-D-ribosyl)anthranilate <=> 1-(2-Carboxyphenylamino)-1-deoxy-D-ribulose 5-phosphate. Reaction R03509.
(4) 1-(2-Carboxyphenylamino)-1-deoxy-D-ribulose 5-phosphate <=> Indoleglycerol phosphate. Reaction R03508.
(5) Indoleglycerol phosphate <=> L-Tryptophan. L-Serine + Indoleglycerol phosphate <=> L-Tryptophan + D-Glyceraldehyde 3-phosphate + H2O (R02722, EC 4.2.1.20). Catalysed by tryptophan synthase alpha chain: trpA (P0R33_18010).

Further reactions:
* 2-Dehydro-3-deoxy-D-arabino-heptonate 7-phosphate => 3-Dehydroquinate. 2-Dehydro-3-deoxy-D-arabino-heptonate 7-phosphate <=> 3-Dehydroquinate + Orthophosphate (R03083, EC 4.2.3.4). Catalysed by 3-dehydroquinate synthase: aroB (P0R33_23465).
* 3-Dehydroquinate <=> 3-Dehydroshikimate. 3-Dehydroquinate <=> 3-Dehydroshikimate + H2O (R03084, EC 4.2.1.10). Catalysed by 3-dehydroquinate dehydratase II: aroQ (P0R33_16615).
* Phenylpyruvate <=> L-Phenylalanine. L-Phenylalanine + 2-Oxoglutarate <=> Phenylpyruvate + L-Glutamate (R00694, EC 2.6.1.9). Catalysed by histidinol-phosphate aminotransferase: hisC (P0R33_00500).
* 3-(4-Hydroxyphenyl)pyruvate <=> L-Tyrosine. L-Tyrosine + 2-Oxoglutarate <=> 3-(4-Hydroxyphenyl)pyruvate + L-Glutamate (R00734, EC 2.6.1.9). Catalysed by histidinol-phosphate aminotransferase: hisC.
* Indoleglycerol phosphate <=> Indole. Indoleglycerol phosphate <=> Indole + D-Glyceraldehyde 3-phosphate (R02340, EC 4.2.1.20). Catalysed by tryptophan synthase alpha chain: trpA.
* Indole => L-Tryptophan. L-Serine + Indole <=> L-Tryptophan + H2O (R00674, EC 4.2.1.20). Catalysed by tryptophan synthase alpha chain: trpA.

Modules complete in this genome:
* Tryptophan biosynthesis, chorismate => tryptophan (M00023)
